KBase model GCF_000284015.1: D-Glutamine and D-glutamate metabolism
Organism: Blastococcus saxobsidens DD2
3 reactions and 3 genes.
The model file names no subsystems; reactions are grouped by the subsystem or pathway that their identifiers have in BiGG, VMH, KEGG or MetaCyc, so a group may be only a fragment of its pathway.

- ATP + L-Alanine + UDP-MurNAc → ADP + Phosphate + H+ + UDP-N-acetylmuramoyl-L-alanine in the cytosol. UDP-N-acetylmuramate:L-alanine ligase (ADP-forming) (EC 6.3.2.8), encoded by BLASA_RS10005.
- ATP + D-Glutamate + UDP-N-acetylmuramoyl-L-alanine → ADP + Phosphate + H+ + UDP-N-acetylmuramoyl-L-alanyl-D-glutamate in the cytosol. UDP-N-acetylmuramoyl-L-alanine:D-glutamate ligase(ADP-forming) (EC 6.3.2.9), encoded by BLASA_RS09990.
- L-Glutamate ⇌ D-Glutamate in the cytosol. glutamate racemase (EC 5.1.1.3), encoded by BLASA_RS05305.

Genes: BLASA_RS10005, BLASA_RS09990, BLASA_RS05305